Cardiolipin Biosynthesis CL(14:0/20:0/20:0/i-20:0) (SMP0201592, PW203285)

Organism: Homo sapiens
Category: Metabolic

Summary:
Cardiolipin (CL) is an important component of the inner mitochondrial membrane where it constitutes about 20% of the total lipid composition. It is essential for the optimal function of numerous enzymes that are involved in mitochondrial energy metabolism (Wikipedia). Cardiolipin biosynthesis occurs mainly in the mitochondria, but there also exists an alternative synthesis route for CDP-diacylglycerol that takes place in the endoplasmic reticulum. This second route may supplement this pathway. All membrane-localized enzymes are coloured dark green in the image. First, dihydroxyacetone phosphate (or glycerone phosphate) from glycolysis is used by the cytosolic enzyme glycerol-3-phosphate dehydrogenase [NAD(+)] to synthesize sn-glycerol 3-phosphate. Second, the mitochondrial outer membrane enzyme glycerol-3-phosphate acyltransferase esterifies an acyl-group to the sn-1 position of sn-glycerol 3-phosphate to form 1-acyl-sn-glycerol 3-phosphate (lysophosphatidic acid or LPA). Third, the enzyme 1-acyl-sn-glycerol-3-phosphate acyltransferase converts LPA into phosphatidic acid (PA or 1,2-diacyl-sn-glycerol 3-phosphate) by esterifying an acyl-group to the sn-2 position of the glycerol backbone. PA is then transferred to the inner mitochondrial membrane to continue cardiolipin synthesis. Fourth, magnesium-dependent phosphatidate cytidylyltransferase catalyzes the conversion of PA into CDP-diacylglycerol. Fifth, CDP-diacylglycerol--glycerol-3-phosphate 3-phosphatidyltransferase synthesizes phosphatidylglycerophosphate (PGP). Sixth, phosphatidylglycerophosphatase and protein-tyrosine phosphatase dephosphorylates PGP to form phosphatidylglycerol (PG). Last, cardiolipin synthase catalyzes the synthesis of cardiolipin by transferring a phosphatidyl group from a second CDP-diacylglycerol to PG. It requires a divalent metal cation cofactor.

References:
PMID 16678169, PMID 21173190, PMID 22409430, PMID 18238778, PMID 24549054, PMID 7772607, PMID 14702039, PMID 17974005